One subsystem of AGORA2 Escherichia coli P0301867 13, a genome-scale metabolic model of Escherichia coli P0301867 13, version 2.01: 6 reactions and 4 genes.

- L-ascorbate-6-phosphate + Water => 3-keto-L-gulonate-6-phosphate + proton in the cytosol. L-ascorbate 6-phosphate lactonase (EC 3.1.1.-), encoded by ECP030186713_RS24225.
- D-Galactarate => 5-Dehydro-4-deoxy-D-glucarate + Water in the cytosol. galactarate dehydratase (EC 4.2.1.42), encoded by ECP030186713_RS18065.
- 5-Dehydro-4-deoxy-D-glucarate => 2-Hydroxy-3-oxopropanoate + Pyruvate in the cytosol. 5-dehydro-4-deoxyglucarate aldolase (EC 4.1.2.20), encoded by ECP030186713_RS18055.
- 2-Hydroxy-3-oxopropanoate + Pyruvate <=> 2-Dehydro-3-deoxy-D-glucarate in the cytosol. 2-dehydro-3-deoxyglucarate aldolase (EC 4.1.2.20), encoded by ECP030186713_RS18055.
- D-glucarate(2-) => 5-Dehydro-4-deoxy-D-glucarate + Water in the cytosol. glucarate dehydratase (EC 4.2.1.40), encoded by ECP030186713_RS15530.
- D-glucarate(2-) => 2-Dehydro-3-deoxy-D-glucarate + Water in the cytosol. D-glucarate hydro-lyase (EC 4.2.1.40), encoded by ECP030186713_RS15530.

Subsystem: Ascorbate and aldarate metabolism